One subsystem of Coproplasma_avistercoris_corn_gapFilled_adapted (ParkinsonLab/Chicken_microbiome), a genome-scale metabolic model of an organism or community that the file does not name: 5 reactions and 1 gene.

reaction | equation | compartment | EC | gene rule | PMID
GTP 7,8-8,9-dihydrolase | H2O + GTP => 2 H+ + Formate + 7,8-Dihydroneopterin 3'-triphosphate | cytosol | 3.5.4.16 | k141_535_1816_1322 | -
formamidopyrimidine nucleoside triphosphate amidohydrolase | H2O + Formamidopyrimidine nucleoside triphosphate <=> H+ + Formate + 2,5-Diaminopyrimidine nucleoside triphosphate | cytosol | 3.5.4.16 | k141_535_1816_1322 | -
2,5-Diaminopyrimidine nucleoside triphosphate mutase | 2,5-Diaminopyrimidine nucleoside triphosphate <=> 2,5-Diamino-6-(5'-triphosphoryl-3',4'-trihydroxy-2'-oxopentyl)- amino-4-oxopyrimidine | cytosol | 3.5.4.16 | k141_535_1816_1322 | -
2-Amino-4-hydroxy-6-(erythro-1,2,3-trihydroxypropyl) dihydropteridine triphosphate hydrolase | 2,5-Diamino-6-(5'-triphosphoryl-3',4'-trihydroxy-2'-oxopentyl)- amino-4-oxopyrimidine => H2O + 7,8-Dihydroneopterin 3'-triphosphate | cytosol | 3.5.4.16 | k141_535_1816_1322 | -
GTP 8,9-hydrolase | H2O + GTP => H+ + Formamidopyrimidine nucleoside triphosphate | cytosol | 3.5.4.16 | k141_535_1816_1322 | -

Subsystem: 6-hydroxymethyl-dihydropterin diphosphate biosynthesis I